One subsystem of Lactobacillus plantarum strain ATCC 8014 (Tjmoutinho/Lactobacillus), a genome-scale metabolic model of Lactiplantibacillus plantarum: 42 reactions and 39 genes.
The model file names no subsystems; reactions are grouped by the subsystem or pathway that their identifiers have in BiGG, VMH, KEGG or MetaCyc, so a group may be only a fragment of its pathway.

1. ATP:CMP phosphotransferase, EC 2.7.4.14, 2.7.4.25
   ATP + CMP + H+ <=> ADP + CDP  (cytosol)
   Genes: 1590_._619_._peg_._1670

2. 2'-Deoxycytidine diphosphate:oxidized-thioredoxin 2'-oxidoreductase, EC 1.17.4.1
   CDP + trdrd => H2O + dCDP + trdox  (cytosol)
   Genes: 1590_._619_._peg_._2274 and 1590_._619_._peg_._597 and 1590_._619_._peg_._598

3. ATP:dCDP phosphotransferase, EC 2.7.4.6
   ATP + dCDP <=> ADP + dCTP  (cytosol)
   Genes: 1590_._619_._peg_._232

4. ATP:dCMP phosphotransferase, EC 2.7.4.14, 2.7.4.25
   ATP + H+ + dCMP <=> ADP + dCDP  (cytosol)
   Genes: 1590_._619_._peg_._1670

5. NADPH:oxidized-thioredoxin oxidoreductase, EC 1.6.4.5, 1.8.1.9
   NADPH + H+ + trdox <=> NADP + trdrd  (cytosol)
   Genes: 1590_._619_._peg_._2201 or 1590_._619_._peg_._666

6. 2'-Deoxyuridine 5'-triphosphate:oxydized-thioredoxin 2'-oxidoreductase, EC 1.17.4.2
   CTP + trdrd => H2O + dCTP + trdox  (cytosol)
   Genes: 1590_._619_._peg_._2493

7. 2'-Deoxyuridine 5'-triphosphate:oxydized-thioredoxin 2'-oxidoreductase, EC 1.17.4.2
   UTP + trdrd => H2O + dUTP + trdox  (cytosol)
   Genes: 1590_._619_._peg_._2493

8. ATP:dUDP phosphotransferase, EC 2.7.4.6
   ATP + dUDP <=> ADP + dUTP  (cytosol)
   Genes: 1590_._619_._peg_._232

9. dUTP nucleotidohydrolase, EC 3.6.1.19, 3.6.1.23
   H2O + dUTP => PPi + 2 H+ + dUMP  (cytosol)
   Genes: 1590_._619_._peg_._572 or 1590_._619_._peg_._2895

10. ATP:deoxyuridine 5'-phosphotransferase, EC 2.7.1.21
   ATP + Deoxyuridine <=> ADP + H+ + dUMP  (cytosol)
   Genes: 1590_._619_._peg_._2099

11. ATP:dUMP phosphotransferase, EC 2.7.4.4, 2.7.4.9
   ATP + H+ + dUMP <=> ADP + dUDP  (cytosol)
   Genes: 1590_._619_._peg_._1427

12. 5,10-Methylenetetrahydrofolate:dUMP C-methyltransferase, EC 2.1.1.45
   5-10-Methylenetetrahydrofolate + dUMP => dTMP + Dihydrofolate  (cytosol)
   Genes: 1590_._619_._peg_._1658

13. ATP:thymidine 5'-phosphotransferase, EC 2.7.1.21
   ATP + Thymidine <=> ADP + H+ + dTMP  (cytosol)
   Genes: 1590_._619_._peg_._2099

14. ATP:dTMP phosphotransferase, EC 2.7.4.12, 2.7.4.13, 2.7.4.9
   ATP + H+ + dTMP <=> ADP + dTDP  (cytosol)
   Genes: 1590_._619_._peg_._611

15. ATP:dTDP phosphotransferase, EC 2.7.4.6
   ATP + dTDP <=> ADP + TTP  (cytosol)
   Genes: 1590_._619_._peg_._232

16. 2'-Deoxyuridine 5'-diphosphate:oxidized-thioredoxin 2'-oxidoreductase, EC 1.17.4.1
   UDP + trdrd => H2O + dUDP + trdox  (cytosol)
   Genes: 1590_._619_._peg_._2274 and 1590_._619_._peg_._597 and 1590_._619_._peg_._598

17. ATP:CDP phosphotransferase, EC 2.7.4.6
   ATP + CDP <=> ADP + CTP  (cytosol)
   Genes: 1590_._619_._peg_._232

18. UTP:ammonia ligase(ADP-forming), EC 6.3.4.2
   ATP + NH3 + UTP <=> ADP + Phosphate + CTP + 2 H+  (cytosol)
   Genes: 1590_._619_._peg_._423 or 1590_._619_._peg_._679

19. dCMP aminohydrolase, EC 3.5.4.12
   H2O + H+ + dCMP => NH3 + dUMP  (cytosol)
   Genes: 1590_._619_._peg_._1883

20. Orotidine-5'-phosphate:diphosphate phospho-alpha-D-ribosyl-transferase, EC 2.4.2.10
   PRPP + Orotate => PPi + H+ + Orotidylic acid  (cytosol)
   Genes: 1590_._619_._peg_._2293 or 1590_._619_._peg_._2314

21. orotidine-5'-phosphate carboxy-lyase (UMP-forming), EC 4.1.1.23
   H+ + Orotidylic acid => CO2 + UMP  (cytosol)
   Genes: 1590_._619_._peg_._2294

22. GTP:uridine 5'-phosphotransferase, EC 2.7.1.48
   GTP + Uridine <=> GDP + H+ + UMP  (cytosol)
   Genes: 1590_._619_._peg_._1381

23. ATP:UMP phosphotransferase, EC 2.7.4.14, 2.7.4.22, 2.7.4.4
   ATP + H+ + UMP <=> ADP + UDP  (cytosol)
   Genes: 1590_._619_._peg_._923 or 1590_._619_._peg_._1427

24. ATP:uridine 5'-phosphotransferase, EC 2.7.1.48
   ATP + Uridine <=> ADP + H+ + UMP  (cytosol)
   Genes: 1590_._619_._peg_._1381

25. ITP:uridine 5'-phosphotransferase, EC 2.7.1.48
   ITP + Uridine <=> H+ + IDP + UMP  (cytosol)
   Genes: 1590_._619_._peg_._1381

26. ITP:cytidine 5'-phosphotransferase, EC 2.7.1.48
   ITP + Cytidine <=> CMP + H+ + IDP  (cytosol)
   Genes: 1590_._619_._peg_._1670

27. (S)-Dihydroorotate amidohydrolase, EC 3.5.2.3
   H2O + S-Dihydroorotate <=> H+ + N-Carbamoyl-L-aspartate  (cytosol)
   Genes: 1590_._619_._peg_._2298

28. GTP:cytidine 5'-phosphotransferase, EC 2.7.1.-, 2.7.1.48
   GTP + Cytidine <=> GDP + CMP + H+  (cytosol)
   Genes: 1590_._619_._peg_._1381

29. 2',3'-Cyclic CMP 3'-nucleotidohydrolase, EC 3.1.4.16
   H2O + 2',3'-Cyclic CMP => H+ + 3'-CMP  (cytosol)
   Genes: 1590_._619_._peg_._2890

30. 5,6-Dihydrouracil:NAD+ oxidoreductase, EC 1.3.1.1
   NAD + Hydrouracil <=> NADH + H+ + Uracil  (cytosol)
   Genes: 1590_._619_._peg_._1789

31. uracil hydro-lyase (adding D-ribose 5-phosphate;pseudouridine-5'-phosphate-forming), EC 3.2.-.-, 4.2.1.70
   Uracil + ribose-5-phosphate => H2O + Pseudouridine 5'-phosphate  (cytosol)
   Genes: 1590_._619_._peg_._1180 and 1590_._619_._peg_._1578 and 1590_._619_._peg_._1676

32. UMP:diphosphate phospho-alpha-D-ribosyltransferase, EC 2.4.2.9
   Uracil + PRPP => PPi + H+ + UMP  (cytosol)
   Genes: (1590_._619_._peg_._1579 or 1590_._619_._peg_._2300) and 1590_._619_._peg_._2094

33. 2',3'-Cyclic UMP 3'-nucleotidohydrolase, EC 3.1.4.16
   H2O + 2',3'-Cyclic UMP => H+ + 3'-UMP  (cytosol)
   Genes: 1590_._619_._peg_._2890

34. hydrogen-carbonate:L-glutamine amido-ligase (ADP-forming, carbamate-phosphorylating), EC 6.3.5.5
   H2O + 2 ATP + L-Glutamine + H2CO3 => 2 ADP + Phosphate + L-Glutamate + 2 H+ + Carbamoylphosphate  (cytosol)
   Genes: (1590_._619_._peg_._1580 or 1590_._619_._peg_._2297 or 1590_._619_._peg_._447) and (1590_._619_._peg_._1581 or 1590_._619_._peg_._2296 or 1590_._619_._peg_._446)

35. Carbamoyl-phosphate:L-aspartate carbamoyltransferase, EC 2.1.3.2
   L-Aspartate + Carbamoylphosphate => Phosphate + H+ + N-Carbamoyl-L-aspartate  (cytosol)
   Genes: 1590_._619_._peg_._2299

36. ATP:cytidine 5'-phosphotransferase, EC 2.7.1.-, 2.7.1.213, 2.7.1.48
   ATP + Cytidine <=> ADP + CMP + H+  (cytosol)
   Genes: 1590_._619_._peg_._1381

37. Deoxycytidine aminohydrolase, EC 3.5.4.14, 3.5.4.5
   H2O + H+ + Deoxycytidine => NH3 + Deoxyuridine  (cytosol)
   Genes: 1590_._619_._peg_._1415

38. Cytidine aminohydrolase, EC 3.5.4.5
   H2O + H+ + Cytidine => NH3 + Uridine  (cytosol)
   Genes: 1590_._619_._peg_._1415

39. 5,6-Dihydrothymine:NAD+ oxidoreductase, EC 1.3.1.1
   NAD + Dihydrothymine <=> NADH + H+ + Thymine  (cytosol)
   Genes: 1590_._619_._peg_._1789

40. ATP:UDP phosphotransferase, EC 2.7.4.6
   ATP + UDP <=> ADP + UTP  (cytosol)
   Genes: 1590_._619_._peg_._232

41. UTP:L-glutamine amido-ligase (ADP-forming), EC 6.3.4.2
   H2O + ATP + L-Glutamine + UTP => ADP + Phosphate + L-Glutamate + CTP + 2 H+  (cytosol)
   Genes: 1590_._619_._peg_._423 or 1590_._619_._peg_._679

42. UTP:cytidine 5'-phosphotransferase, EC 2.7.1.48
   UTP + Cytidine <=> UDP + CMP + H+  (cytosol)
   Genes: 1590_._619_._peg_._1381

Genes: 1590_._619_._peg_._1670, 1590_._619_._peg_._232, 1590_._619_._peg_._2493, 1590_._619_._peg_._2294, 1590_._619_._peg_._1883, 1590_._619_._peg_._2293, 1590_._619_._peg_._2314, 1590_._619_._peg_._2298, 1590_._619_._peg_._1381, 1590_._619_._peg_._2890, 1590_._619_._peg_._2099, 1590_._619_._peg_._1789, 1590_._619_._peg_._1180, 1590_._619_._peg_._1578, 1590_._619_._peg_._1676, 1590_._619_._peg_._1579, 1590_._619_._peg_._2300, 1590_._619_._peg_._2094, 1590_._619_._peg_._423, 1590_._619_._peg_._679, 1590_._619_._peg_._2299, 1590_._619_._peg_._1580, 1590_._619_._peg_._2297, 1590_._619_._peg_._447, 1590_._619_._peg_._1581, 1590_._619_._peg_._2296, 1590_._619_._peg_._446, 1590_._619_._peg_._1427, 1590_._619_._peg_._1415, 1590_._619_._peg_._2274, 1590_._619_._peg_._597, 1590_._619_._peg_._598, 1590_._619_._peg_._923, 1590_._619_._peg_._572, 1590_._619_._peg_._2895, 1590_._619_._peg_._611, 1590_._619_._peg_._2201, 1590_._619_._peg_._666, 1590_._619_._peg_._1658

Subsystem: Pyrimidine metabolism